Organism: Homo sapiens
Category: Metabolic

Steps
1. NADH + Dihydroxyacetone phosphate + Hydrogen Ion => NAD + Glycerol 3-phosphate; enzyme: Glycerol-3-phosphate dehydrogenase [NAD(+)], cytoplasmic (GPD1)
2. Arachidonyl-CoA + Glycerol 3-phosphate => Coenzyme A + LPA(20:4(5Z,8Z,11Z,14Z)/0:0); enzyme: Glycerol-3-phosphate acyltransferase 1, mitochondrial (GPAM)
3. LPA(20:4(5Z,8Z,11Z,14Z)/0:0) + Meadoyl-CoA => Coenzyme A + PA(20:4(5Z,8Z,11Z,14Z)/20:3(5Z,8Z,11Z)); enzyme: 1-acyl-sn-glycerol-3-phosphate acyltransferase alpha (AGPAT1)
4. Water + PA(20:4(5Z,8Z,11Z,14Z)/20:3(5Z,8Z,11Z)) => DG(20:4(5Z,8Z,11Z,14Z)/20:3(5Z,8Z,11Z)/0:0) + Phosphate; enzyme: Phosphatidate phosphatase LPIN1 (LPIN1)
5. Arachidonyl-CoA + DG(20:4(5Z,8Z,11Z,14Z)/20:3(5Z,8Z,11Z)/0:0) => Coenzyme A + TG(20:4(5Z,8Z,11Z,14Z)/20:3(5Z,8Z,11Z)/20:4(5Z,8Z,11Z,14Z)); enzyme: Diacylglycerol O-acyltransferase 1 (DGAT1)

Linked pathways
Glycolysis via Dihydroxyacetone phosphate

Proteins
Glycerol-3-phosphate acyltransferase 1, mitochondrial (GPAM, Q9HCL2); Glycerol-3-phosphate dehydrogenase [NAD(+)], cytoplasmic (GPD1, P21695); 1-acyl-sn-glycerol-3-phosphate acyltransferase alpha (AGPAT1, Q99943); Diacylglycerol O-acyltransferase 1 (DGAT1, O75907); Phosphatidate phosphatase LPIN1 (LPIN1, Q14693)

Metabolites
Arachidonyl-CoA; Coenzyme A; DG(20:4(5Z,8Z,11Z,14Z)/20:3(5Z,8Z,11Z)/0:0); Dihydroxyacetone phosphate; Glycerol 3-phosphate; Hydrogen Ion; LPA(20:4(5Z,8Z,11Z,14Z)/0:0); Meadoyl-CoA; NAD; NADH; PA(20:4(5Z,8Z,11Z,14Z)/20:3(5Z,8Z,11Z)); Phosphate; TG(20:4(5Z,8Z,11Z,14Z)/20:3(5Z,8Z,11Z)/20:4(5Z,8Z,11Z,14Z)); Water

Summary
A triglyceride (TG, triacylglycerol, TAG, or triacylglyceride) is an ester derived from glycerol and three fatty acids. Triglycerides are the main constituents of body fat in humans and other animals, as well as vegetable fat. They are also present in the blood to enable the bidirectional transference of adipose fat and blood glucose from the liver, and are a major component of human skin oils. (Wikipedia) De novo biosynthesis of triglycerides is also known as the phosphatidic acid pathway, and it is mainly associated with the liver and adipose tissue. All membrane-localized enzymes are coloured dark green in the image. First, dihydroxyacetone phosphate (or glycerone phosphate) from glycolysis is used by the cytosolic enzyme glycerol-3-phosphate dehydrogenase [NAD(+)] to synthesize sn-glycerol 3-phosphate. Second, the mitochondrial outer membrane enzyme glycerol-3-phosphate acyltransferase esterifies an acyl-group to the sn-1 position of sn-glycerol 3-phosphate to form 1-acyl-sn-glycerol 3-phosphate (lysophosphatidic acid or LPA). The next three steps are localized to the endoplasmic reticulum membrane. The enzyme 1-acyl-sn-glycerol-3-phosphate acyltransferase converts LPA into phosphatidic acid (1,2-diacyl-sn-glycerol 3-phosphate) by esterifying an acyl-group to the sn-2 position of the glycerol backbone. Next, magnesium-dependent phosphatidate phosphatase catalyzes the conversion of phosphatidic acid into diacylglycerol. Last, the enzyme diacylglycerol O-acyltransferase synthesizes triacylglycerol from diacylglycerol and a fatty acyl-CoA.

References
PMID 18238778, PMID 21873652, PMID 16214399, PMID 8944226, PMID 24549054, PMID 7772607, PMID 14702039, PMID 17974005

Pathway: De Novo Triacylglycerol Biosynthesis TG(20:4(5Z,8Z,11Z,14Z)/20:3(5Z,8Z,11Z)/20:4(5Z,8Z,11Z,14Z)) (SMP0024832, PW025707)